Phenylalanine metabolism - Pseudomonas sp. AN-1
KEGG pathway psao00360
Organism: Pseudomonas sp. AN-1 (Prokaryotes > Bacteria > other Gammaproteobacteria > Pseudomonas)
Genes are placed on KEGG's reference pathway by orthology. The organism may not use every step.
Only part of this genome's gene assignments is listed here.
Class: Metabolism > Amino acid metabolism

[Phenylacetate degradation, phenylaxetate => acetyl-CoA/succinyl-CoA (module M00878, partly present)]
Step 1: Phenylacetic acid => Phenylacetyl-CoA. ATP + Phenylacetic acid + CoA <=> AMP + Diphosphate + Phenylacetyl-CoA (R02539, EC 6.2.1.30). Catalysed by phenylacetate-CoA ligase: paaK (SK095_16985).
Step 2: Phenylacetyl-CoA => 2-(1,2-Epoxy-1,2-dihydrophenyl)acetyl-CoA. Phenylacetyl-CoA + Oxygen + NADPH + H+ <=> 2-(1,2-Epoxy-1,2-dihydrophenyl)acetyl-CoA + H2O + NADP+ (R09838, EC 1.14.13.149). Catalysed by ring-1,2-phenylacetyl-CoA epoxidase subunit PaaA: paaA (SK095_16980); ring-1,2-phenylacetyl-CoA epoxidase subunit PaaB: paaB (SK095_16975); ring-1,2-phenylacetyl-CoA epoxidase subunit PaaC: paaC (SK095_16970); ring-1,2-phenylacetyl-CoA epoxidase subunit PaaD: paaD (SK095_16965); ring-1,2-phenylacetyl-CoA epoxidase subunit PaaE: paaE (SK095_16960).
Step 3: 2-(1,2-Epoxy-1,2-dihydrophenyl)acetyl-CoA <=> 2-Oxepin-2(3H)-ylideneacetyl-CoA (R09837, EC 5.3.3.18). Catalysed by 2-(1,2-epoxy-1,2-dihydrophenyl)acetyl-CoA isomerase: SK095_02985, paaG (SK095_17005).
Step 4: 2-Oxepin-2(3H)-ylideneacetyl-CoA => 3-Oxo-5,6-dehydrosuberyl-CoA semialdehyde. 2-Oxepin-2(3H)-ylideneacetyl-CoA + H2O <=> 3-Oxo-5,6-dehydrosuberyl-CoA semialdehyde (R09836, EC 3.3.2.12). Catalysed by oxepin-CoA hydrolase / 3-oxo-5,6-dehydrosuberyl-CoA semialdehyde dehydrogenase: paaZ (SK095_16955).
Step 5: 3-Oxo-5,6-dehydrosuberyl-CoA semialdehyde => 3-Oxo-5,6-dehydrosuberyl-CoA. 3-Oxo-5,6-dehydrosuberyl-CoA semialdehyde + NADP+ + H2O <=> 3-Oxo-5,6-dehydrosuberyl-CoA + NADPH + H+ (R09820, EC 1.2.1.91). Catalysed by oxepin-CoA hydrolase / 3-oxo-5,6-dehydrosuberyl-CoA semialdehyde dehydrogenase: paaZ.
Step 6: 3-Oxo-5,6-dehydrosuberyl-CoA => 5-Carboxy-2-pentenoyl-CoA. 3-Oxo-5,6-dehydrosuberyl-CoA + CoA <=> 5-Carboxy-2-pentenoyl-CoA + Acetyl-CoA (R09839, EC 2.3.1.223). Catalysed by 2-(1,2-epoxy-1,2-dihydrophenyl)acetyl-CoA isomerase: SK095_02985, paaG.
Step 7: 5-Carboxy-2-pentenoyl-CoA => (3S)-3-Hydroxyadipyl-CoA. 5-Carboxy-2-pentenoyl-CoA + H2O <=> (3S)-3-Hydroxyadipyl-CoA (R06942, EC 4.2.1.17). Catalysed by enoyl-CoA hydratase: SK095_02190, SK095_03680, paaF (SK095_17010).
Step 8: (3S)-3-Hydroxyadipyl-CoA => 3-Oxoadipyl-CoA. (3S)-3-Hydroxyadipyl-CoA + NAD+ <=> 3-Oxoadipyl-CoA + NADH + H+ (R06941, EC 1.1.1.157). Catalysed by 3-hydroxybutyryl-CoA dehydrogenase: paaH (SK095_17000).
Step 9: 3-Oxoadipyl-CoA => Succinyl-CoA. Reaction R00829.

[Trans-cinnamate degradation, trans-cinnamate => acetyl-CoA (module M00545, partly present)]
Step 1: trans-Cinnamate => cis-3-(3-Carboxyethenyl)-3,5-cyclohexadiene-1,2-diol. Reaction R06783.
Step 2: cis-3-(3-Carboxyethenyl)-3,5-cyclohexadiene-1,2-diol => trans-2,3-Dihydroxycinnamate. Reaction R06785.
Step 3: From the substrate of step 1: trans-Cinnamate => trans-3-Hydroxycinnamate. Reaction R06781.
Step 4: trans-3-Hydroxycinnamate => trans-2,3-Dihydroxycinnamate. Reaction R06787.
Step 5: trans-2,3-Dihydroxycinnamate => 2-Hydroxy-6-ketononatrienedioate. trans-2,3-Dihydroxycinnamate + Oxygen <=> 2-Hydroxy-6-ketononatrienedioate (R06788, EC 1.13.11.16). Catalysed by 2,3-dihydroxyphenylpropionate 1,2-dioxygenase: mhpB (SK095_16775), SK095_20825.
Step 6: 2-Hydroxy-6-ketononatrienedioate => 2-Hydroxy-2,4-pentadienoate. 2-Hydroxy-6-ketononatrienedioate + H2O <=> 2-Hydroxy-2,4-pentadienoate + Fumarate (R06789, EC 3.7.1.14). Catalysed by 2-hydroxy-6-oxonona-2,4-dienedioate hydrolase: SK095_16780, SK095_20840.
Step 7: 2-Hydroxy-2,4-pentadienoate => 4-Hydroxy-2-oxopentanoate. 2-Hydroxy-2,4-pentadienoate + H2O <=> 4-Hydroxy-2-oxopentanoate (R02601, EC 4.2.1.80). Catalysed by 2-keto-4-pentenoate hydratase: mhpD (SK095_16785), mhpD (SK095_20845).
Step 8: 4-Hydroxy-2-oxopentanoate => Acetaldehyde. Acetaldehyde + Pyruvate <=> 4-Hydroxy-2-oxopentanoate (R00750, EC 4.1.3.39). Catalysed by 4-hydroxy 2-oxovalerate aldolase: dmpG (SK095_05175), dmpG (SK095_16795), dmpG (SK095_20855).
Step 9: Acetaldehyde <=> Acetyl-CoA. Acetaldehyde + CoA + NAD+ <=> Acetyl-CoA + NADH + H+ (R00228, EC 1.2.1.10). Catalysed by acetaldehyde dehydrogenase: SK095_05180, SK095_16790, SK095_20850.

[Further reactions]
  trans-Cinnamate => Phenylpropanoate. Phenylpropanoate + NAD+ <=> trans-Cinnamate + NADH + H+ (R02252, EC 1.3.1.31). Catalysed by 2-enoate reductase: SK095_03585.
  3-(2,3-Dihydroxyphenyl)propanoate => 2-Hydroxy-6-oxonona-2,4-diene-1,9-dioate. 3-(2,3-Dihydroxyphenyl)propanoate + Oxygen <=> 2-Hydroxy-6-oxonona-2,4-diene-1,9-dioate (R04376, EC 1.13.11.16). Catalysed by 2,3-dihydroxyphenylpropionate 1,2-dioxygenase: mhpB, SK095_20825.
  2-Hydroxy-6-oxonona-2,4-diene-1,9-dioate => Succinate + 2-Hydroxy-2,4-pentadienoate. 2-Hydroxy-2,4-pentadienoate + Succinate <=> 2-Hydroxy-6-oxonona-2,4-diene-1,9-dioate + H2O (R02603, EC 3.7.1.14). Catalysed by 2-hydroxy-6-oxonona-2,4-dienedioate hydrolase: SK095_16780, SK095_20840.
  Phenylacetyl-CoA => Phenylacetic acid. Phenylacetyl-CoA + H2O <=> Phenylacetic acid + CoA (R09840, EC 3.1.2.-). Catalysed by acyl-CoA thioesterase: paaI (SK095_16995).
  Phenylpyruvate <=> L-Phenylalanine. L-Phenylalanine + 2-Oxoglutarate <=> Phenylpyruvate + L-Glutamate (R00694, EC 2.6.1.1, 2.6.1.57, 2.6.1.9). Catalysed by aspartate aminotransferase: SK095_04205; histidinol-phosphate aminotransferase: hisC (SK095_10690), hisC (SK095_19455); aromatic-amino-acid transaminase: SK095_00755.
  D-Phenylalanine => Phenylpyruvate. D-Phenylalanine + H2O + Quinone <=> Phenylpyruvate + Ammonia + Hydroquinone (R01374, EC 1.4.5.1). Catalysed by D-amino-acid dehydrogenase: dadA (SK095_15695).
  Phenylpyruvate => 2-Hydroxyphenylacetate. Phenylpyruvate + Oxygen <=> 2-Hydroxyphenylacetate + CO2 (R01372, EC 1.13.11.27). Catalysed by 4-hydroxyphenylpyruvate dioxygenase: hppD (SK095_04115).
  Phenylacetaldehyde <=> Phenylacetic acid. Phenylacetaldehyde + NAD+ + H2O <=> Phenylacetic acid + NADH + H+ (R02536, EC 1.2.1.39). Catalysed by phenylacetaldehyde dehydrogenase: SK095_17030, SK095_17070, SK095_18025, SK095_20195.
  2-Phenylacetamide => Phenylacetic acid. 2-Phenylacetamide + H2O <=> Phenylacetic acid + Ammonia (R02540, EC 3.5.1.4). Catalysed by amidase: SK095_16855, SK095_20105.
  L-Phenylalanine => 2-Phenylacetamide. L-Phenylalanine + Oxygen <=> 2-Phenylacetamide + CO2 (R00698, EC 1.11.1.21). Catalysed by catalase-peroxidase: katG (SK095_02215).
  Phenethylamine <=> Phenylacetaldehyde. Phenethylamine + Oxygen + H2O <=> Phenylacetaldehyde + Ammonia + Hydrogen peroxide (R02613, EC 1.4.3.4). Catalysed by monoamine oxidase: SK095_12265.
